A KEGG organism pathway
Organism: Polaribacter reichenbachii (Prokaryotes > Bacteria > Bacteroidota > Polaribacter)
Genes are placed on KEGG's reference pathway by orthology. The organism may not use every step.
Only part of this genome's gene assignments is listed here. (part 2 of 2)

[Further reactions]
* Glycolate <=> Glyoxylate. Glycolate + NADP+ <=> Glyoxylate + NADPH + H+ (R00465, EC 1.1.1.79). Catalysed by glyoxylate/hydroxypyruvate reductase: BW723_16085.
* Fumarate + Acetoacetate <=> 4-Fumarylacetoacetate. Acetoacetate + Fumarate <=> 4-Fumarylacetoacetate + H2O (R01364, EC 3.7.1.2). Catalysed by fumarylacetoacetase: BW723_13705.
* Pyruvate <=> Phosphoenolpyruvate. ATP + Pyruvate <=> ADP + Phosphoenolpyruvate (R00200, EC 2.7.1.40). Catalysed by pyruvate kinase: BW723_05705.
* Pyruvate <=> Acetyl-CoA. Pyruvate + CoA + NAD+ <=> Acetyl-CoA + CO2 + NADH + H+ (R00209, EC 1.2.1.104). Catalysed by pyruvate dehydrogenase E1 component subunit alpha: BW723_15655; pyruvate dehydrogenase E1 component subunit beta: BW723_08635; dihydrolipoyl dehydrogenase: BW723_07465, BW723_11165; pyruvate dehydrogenase E2 component (dihydrolipoyllysine-residue acetyltransferase): BW723_15660.
* Pyruvate <=> Acetyl-CoA. Acetyl-CoA + Formate <=> CoA + Pyruvate (R00212, EC 2.3.1.54). Catalysed by formate C-acetyltransferase: BW723_03305.
* Succinate semialdehyde <=> Succinate. Succinate semialdehyde + NAD+ + H2O <=> Succinate + NADH + H+ (R00713, EC 1.2.1.16). Catalysed by succinate-semialdehyde dehydrogenase / glutarate-semialdehyde dehydrogenase: BW723_09850.
* Succinate semialdehyde <=> Succinate. Succinate semialdehyde + NADP+ + H2O <=> Succinate + NADPH + H+ (R00714, EC 1.2.1.16, 1.2.1.79). Catalysed by succinate-semialdehyde dehydrogenase / glutarate-semialdehyde dehydrogenase: BW723_09850.
* (S)-3-Hydroxybutanoyl-CoA <=> Acetoacetyl-CoA. (S)-3-Hydroxybutanoyl-CoA + NADP+ <=> Acetoacetyl-CoA + NADPH + H+ (R01976, EC 1.1.1.157). Catalysed by 3-hydroxybutyryl-CoA dehydrogenase: BW723_13480.
* L-Glutamate <=> L-Glutamine. 2 L-Glutamate + NADP+ <=> L-Glutamine + 2-Oxoglutarate + NADPH + H+ (R00114, EC 1.4.1.13). Catalysed by glutamate synthase (NADPH) large chain: BW723_09560; glutamate synthase (NADPH) small chain: gltD.
* 2-Oxoglutarate <=> Succinyl-CoA. 2-Oxoglutarate + CoA + NAD+ <=> Succinyl-CoA + CO2 + NADH + H+ (R08549, EC 1.2.1.105). Catalysed by 2-oxoglutarate dehydrogenase E1 component: BW723_03685; dihydrolipoyl dehydrogenase: BW723_07465, BW723_11165; 2-oxoglutarate dehydrogenase E2 component (dihydrolipoamide succinyltransferase): BW723_03680, BW723_10575.
* L-Glutamate <=> L-Glutamyl-tRNA(Glu). tRNA(Glu) + L-Glutamate + ATP <=> L-Glutamyl-tRNA(Glu) + Diphosphate + AMP (R05578, EC 6.1.1.17). Catalysed by glutamyl-tRNA synthetase: BW723_05015.
* L-Glutamyl-tRNA(Glu) <=> (S)-4-Amino-5-oxopentanoate. L-Glutamyl-tRNA(Glu) + NADPH + H+ <=> (S)-4-Amino-5-oxopentanoate + tRNA(Glu) + NADP+ (R04109, EC 1.2.1.70). Catalysed by glutamyl-tRNA reductase: BW723_10525.
* (S)-4-Amino-5-oxopentanoate <=> 5-Aminolevulinate. 5-Aminolevulinate <=> (S)-4-Amino-5-oxopentanoate (R02272, EC 5.4.3.8). Catalysed by glutamate-1-semialdehyde 2,1-aminomutase: BW723_10545.
* 5-Aminolevulinate <=> Porphobilinogen. 2 5-Aminolevulinate <=> Porphobilinogen + 2 H2O (R00036, EC 4.2.1.24). Catalysed by porphobilinogen synthase: BW723_10535.
* Porphobilinogen <=> Hydroxymethylbilane. 4 Porphobilinogen + H2O <=> Hydroxymethylbilane + 4 Ammonia (R00084, EC 2.5.1.61). Catalysed by hydroxymethylbilane synthase: BW723_10530.
* Hydroxymethylbilane <=> Uroporphyrinogen III. Hydroxymethylbilane <=> Uroporphyrinogen III + H2O (R03165, EC 4.2.1.75). Catalysed by uroporphyrinogen-III synthase: BW723_04675.
* Uroporphyrinogen III <=> Precorrin 2. 2 S-Adenosyl-L-methionine + Uroporphyrinogen III <=> 2 S-Adenosyl-L-homocysteine + Precorrin 2 (R03194, EC 2.1.1.107). Catalysed by uroporphyrin-III C-methyltransferase: BW723_08795.
* 3-Phospho-D-glycerate <=> 3-Phosphonooxypyruvate. 3-Phospho-D-glycerate + NAD+ <=> 3-Phosphonooxypyruvate + NADH + H+ (R01513, EC 1.1.1.95). Catalysed by D-3-phosphoglycerate dehydrogenase / 2-oxoglutarate reductase: BW723_01125, BW723_04950, BW723_13195.
* D-Glyceraldehyde 3-phosphate <=> 3-Phospho-D-glycerate. D-Glyceraldehyde 3-phosphate + NADP+ + H2O <=> 3-Phospho-D-glycerate + NADPH + H+ (R01058, EC 1.2.1.9). Catalysed by glyceraldehyde-3-phosphate dehydrogenase (NADP+): BW723_07215.
* D-Ribose 5-phosphate <=> 5-Phospho-alpha-D-ribose 1-diphosphate. ATP + D-Ribose 5-phosphate <=> AMP + 5-Phospho-alpha-D-ribose 1-diphosphate (R01049, EC 2.7.6.1). Catalysed by ribose-phosphate pyrophosphokinase: BW723_06230.
* L-Serine <=> O-Acetyl-L-serine. L-Serine + Acetyl-CoA <=> O-Acetyl-L-serine + CoA (R00586, EC 2.3.1.30). Catalysed by serine O-acetyltransferase: BW723_08815.
* L-Serine <=> 5,10-Methylenetetrahydromethanopterin. L-Serine + 5,6,7,8-Tetrahydromethanopterin <=> 5,10-Methylenetetrahydromethanopterin + Glycine + H2O (R09099, EC 2.1.2.1). Catalysed by glycine hydroxymethyltransferase: glyA.
* 2-Phospho-D-glycerate <=> 3-Phospho-D-glycerate (R01518, EC 5.4.2.12). Catalysed by 2,3-bisphosphoglycerate-independent phosphoglycerate mutase: BW723_07725.
* alpha-D-Glucose 6-phosphate <=> beta-D-Fructose 6-phosphate (R02740, EC 5.3.1.9). Catalysed by glucose-6-phosphate isomerase: BW723_06470.
* Homogentisate <=> 4-Maleylacetoacetate. Homogentisate + Oxygen <=> 4-Maleylacetoacetate (R02519, EC 1.13.11.5). Catalysed by homogentisate 1,2-dioxygenase: BW723_06440.
* 3,4-Dihydroxybenzoate <=> 3-Carboxy-cis,cis-muconate. 3,4-Dihydroxybenzoate + Oxygen <=> 3-Carboxy-cis,cis-muconate (R01631, EC 1.13.11.3). Catalysed by protocatechuate 3,4-dioxygenase, beta subunit: BW723_14200.
* 2,3-Dihydroxytoluene <=> 2-Hydroxy-6-keto-2,4-heptadienoate. 2,3-Dihydroxytoluene + Oxygen <=> 2-Hydroxy-6-keto-2,4-heptadienoate (R04089, EC 1.13.11.2). Catalysed by catechol 2,3-dioxygenase: BW723_06940.
* 2-Dehydro-3-deoxy-D-gluconate <=> (4S)-4,6-Dihydroxy-2,5-dioxohexanoate. 2-Dehydro-3-deoxy-D-gluconate + NAD+ <=> (4S)-4,6-Dihydroxy-2,5-dioxohexanoate + NADH + H+ (R01542, EC 1.1.1.127). Catalysed by 2-dehydro-3-deoxy-D-gluconate 5-dehydrogenase: BW723_04025.
* L-Aspartate 4-semialdehyde <=> (2S,4S)-4-Hydroxy-2,3,4,5-tetrahydrodipicolinate. L-Aspartate 4-semialdehyde + Pyruvate <=> (2S,4S)-4-Hydroxy-2,3,4,5-tetrahydrodipicolinate + H2O (R10147, EC 4.3.3.7). Catalysed by 4-hydroxy-tetrahydrodipicolinate synthase: BW723_10830.
* 3-Hydroxypimeloyl-CoA <=> 3-Oxopimeloyl-CoA. 3-Hydroxypimeloyl-CoA + NAD+ <=> 3-Oxopimeloyl-CoA + NADH + H+ (R05305, EC 1.1.1.35). Catalysed by 3-hydroxyacyl-CoA dehydrogenase: BW723_00225.
* 3-Oxopimeloyl-CoA <=> Glutaryl-CoA. 3-Oxopimeloyl-CoA + CoA <=> Glutaryl-CoA + Acetyl-CoA (R05586, EC 2.3.1.16). Catalysed by acetyl-CoA acyltransferase: BW723_00230.
* Ammonia <=> L-Glutamine. ATP + L-Glutamate + Ammonia <=> ADP + Orthophosphate + L-Glutamine (R00253, EC 6.3.1.2). Catalysed by glutamine synthetase: BW723_08220, BW723_08225.
* Acrylic acid <=> Acrylamide. Acrylic acid + Ammonia <=> Acrylamide + H2O (R05551, EC 3.5.1.4). Catalysed by amidase: BW723_11095.
* 3'-Phosphoadenylyl sulfate <=> Adenylyl sulfate. 3'-Phosphoadenylyl sulfate + H2O <=> Adenylyl sulfate + Orthophosphate (R00508, EC 3.1.3.7). Catalysed by 3'(2'), 5'-bisphosphate nucleotidase: BW723_08070; bifunctional oligoribonuclease and PAP phosphatase NrnA: BW723_12090.
* Hydrogen sulfide <=> Polysulfide. n Hydrogen sulfide + n Quinone <=> Polysulfide + n Hydroquinone (R10152, EC 1.8.5.4). Catalysed by sulfide:quinone oxidoreductase: BW723_03115.
* Thiosulfate <=> Sulfite. Thiosulfate + Cyanide ion <=> Sulfite + Thiocyanate (R01931, EC 2.8.1.1). Catalysed by thiosulfate/3-mercaptopyruvate sulfurtransferase: BW723_13100; thiosulfate sulfurtransferase: BW723_07755.
* 2-Dehydro-3-deoxy-L-galactonate <=> (4S)-4,6-Dihydroxy-2,5-dioxohexanoate. 2-Dehydro-3-deoxy-L-galactonate + NAD+ <=> (4S)-4,6-Dihydroxy-2,5-dioxohexanoate + NADH + H+ (R11035, EC 1.1.1.389). Catalysed by 2-dehydro-3-deoxy-L-galactonate 5-dehydrogenase: BW723_04030.
* UDP-glucose <=> UDP-glucuronate. UDP-glucose + H2O + 2 NAD+ <=> UDP-glucuronate + 2 NADH + 2 H+ (R00286, EC 1.1.1.22). Catalysed by UDPglucose 6-dehydrogenase: BW723_09675.
* D-Fructose 1-phosphate <=> Glycerone phosphate. D-Fructose 1-phosphate <=> Glycerone phosphate + D-Glyceraldehyde (R02568, EC 4.1.2.13). Catalysed by fructose-bisphosphate aldolase, class II: BW723_02470.
* D-Glucose 1-phosphate <=> alpha-D-Glucose. D-Glucose 1-phosphate + H2O <=> alpha-D-Glucose + Orthophosphate (R00947, EC 3.1.3.10). Catalysed by glucose-1-phosphatase: BW723_16775.
* alpha-D-Glucose <=> beta-D-Glucose (R01602, EC 5.1.3.3). Catalysed by aldose 1-epimerase: BW723_04010, BW723_06395, BW723_08875.
* beta-D-Glucose <=> beta-D-Glucose 6-phosphate. Polyphosphate + beta-D-Glucose <=> Polyphosphate + beta-D-Glucose 6-phosphate (R02187, EC 2.7.1.63). Catalysed by polyphosphate glucokinase: BW723_13040.
* alpha-D-Glucose <=> alpha-D-Glucose 6-phosphate. Polyphosphate + alpha-D-Glucose <=> Polyphosphate + alpha-D-Glucose 6-phosphate (R02189, EC 2.7.1.63). Catalysed by polyphosphate glucokinase: BW723_13040.
* D-Glucose 1-phosphate <=> alpha-D-Glucose 6-phosphate (R00959, EC 5.4.2.2). Catalysed by phosphoglucomutase: BW723_10990.
* Butanoyl-CoA <=> Crotonoyl-CoA. Butanoyl-CoA + NAD+ <=> Crotonoyl-CoA + NADH + H+ (R01171, EC 1.3.1.44). Catalysed by enoyl-[acyl-carrier protein] reductase / trans-2-enoyl-CoA reductase (NAD+): BW723_16970.
* D-Glucuronate <=> D-Fructuronate (R01482, EC 5.3.1.12). Catalysed by glucuronate isomerase: BW723_06425.
* Pyridoxamine <=> Pyridoxal. Pyridoxamine + H2O + Oxygen <=> Pyridoxal + Ammonia + Hydrogen peroxide (R01710, EC 1.4.3.5). Catalysed by pyridoxamine 5'-phosphate oxidase: BW723_17340.
* Pyridoxine <=> Pyridoxal. Pyridoxine + Oxygen <=> Pyridoxal + Hydrogen peroxide (R01711, EC 1.4.3.5). Catalysed by pyridoxamine 5'-phosphate oxidase: BW723_17340.
* L-Homoserine <=> O-Phospho-L-homoserine. ATP + L-Homoserine <=> ADP + O-Phospho-L-homoserine (R01771, EC 2.7.1.39). Catalysed by homoserine kinase: BW723_07110.
* O-Phospho-L-homoserine <=> L-Threonine. O-Phospho-L-homoserine + H2O <=> L-Threonine + Orthophosphate (R01466, EC 4.2.3.1). Catalysed by threonine synthase: BW723_07105.
* L-Threonine <=> Glycine. L-Threonine <=> Glycine + Acetaldehyde (R00751, EC 4.1.2.48). Catalysed by threonine aldolase: BW723_12505.
* L-Homoserine <=> L-Aspartate 4-semialdehyde. L-Homoserine + NAD+ <=> L-Aspartate 4-semialdehyde + NADH + H+ (R01773, EC 1.1.1.3). Catalysed by bifunctional aspartokinase / homoserine dehydrogenase 1: BW723_07115, BW723_08745.
* L-Homoserine <=> L-Aspartate 4-semialdehyde. L-Homoserine + NADP+ <=> L-Aspartate 4-semialdehyde + NADPH + H+ (R01775, EC 1.1.1.3). Catalysed by bifunctional aspartokinase / homoserine dehydrogenase 1: BW723_07115, BW723_08745.
* Pectin <=> Pectate. Pectin + n H2O <=> n Methanol + Pectate (R02362, EC 3.1.1.11). Catalysed by pectinesterase: BW723_03375.
* 4-(4-Deoxy-alpha-D-gluc-4-enuronosyl)-D-galacturonate <=> 5-Dehydro-4-deoxy-D-glucuronate. 4-(4-Deoxy-alpha-D-gluc-4-enuronosyl)-D-galacturonate <=> 2 5-Dehydro-4-deoxy-D-glucuronate (R04382, EC 4.2.2.6). Catalysed by oligogalacturonide lyase: BW723_07045.
* L-Rhamnose <=> L-Rhamnulose (R02437, EC 5.3.1.14). Catalysed by L-rhamnose isomerase / sugar isomerase: BW723_07015.
* (S)-Lactaldehyde <=> (S)-Lactate. (S)-Lactaldehyde + NAD+ + H2O <=> (S)-Lactate + NADH + H+ (R01446, EC 1.2.1.22). Catalysed by lactaldehyde dehydrogenase / glycolaldehyde dehydrogenase: BW723_04020.
* LL-2,6-Diaminoheptanedioate <=> meso-2,6-Diaminoheptanedioate (R02735, EC 5.1.1.7). Catalysed by diaminopimelate epimerase: BW723_16700.
* meso-2,6-Diaminoheptanedioate <=> L-Lysine. meso-2,6-Diaminoheptanedioate <=> L-Lysine + CO2 (R00451, EC 4.1.1.20). Catalysed by diaminopimelate decarboxylase: BW723_13315.
* L-Fuculose 1-phosphate <=> (S)-Lactaldehyde + Glycerone phosphate. L-Fuculose 1-phosphate <=> Glycerone phosphate + (S)-Lactaldehyde (R02262, EC 4.1.2.17). Catalysed by L-fuculose-phosphate aldolase: BW723_07005.
* D-Allose 6-phosphate <=> D-Allulose 6-phosphate (R09030, EC 5.3.1.6). Catalysed by ribose 5-phosphate isomerase B: BW723_05065.
* 3-Hydroxy-3-(4-methylpent-3-en-1-yl)glutaryl-CoA <=> 7-Methyl-3-oxo-6-octenoyl-CoA. 3-Hydroxy-3-(4-methylpent-3-en-1-yl)glutaryl-CoA <=> 7-Methyl-3-oxo-6-octenoyl-CoA + Acetate (R08090, EC 4.1.3.4). Catalysed by hydroxymethylglutaryl-CoA lyase: BW723_13445.
* 7-Methyl-3-oxo-6-octenoyl-CoA <=> 5-Methylhex-4-enoyl-CoA + Acetyl-CoA. 7-Methyl-3-oxo-6-octenoyl-CoA + CoA <=> 5-Methylhex-4-enoyl-CoA + Acetyl-CoA (R08091, EC 2.3.1.16). Catalysed by acetyl-CoA acyltransferase: BW723_00230.
* 5-Methyl-3-oxo-4-hexenoyl-CoA <=> 3-Methylcrotonyl-CoA. 5-Methyl-3-oxo-4-hexenoyl-CoA + CoA <=> 3-Methylcrotonyl-CoA + Acetyl-CoA (R08095, EC 2.3.1.16). Catalysed by acetyl-CoA acyltransferase: BW723_00230.
* O-Phospho-L-serine <=> 3-Phosphonooxypyruvate. O-Phospho-L-serine + 2-Oxoglutarate <=> 3-Phosphonooxypyruvate + L-Glutamate (R04173, EC 2.6.1.52). Catalysed by phosphoserine aminotransferase: BW723_13200.
* 2,3,4,5-Tetrahydrodipicolinate <=> (2S,4S)-4-Hydroxy-2,3,4,5-tetrahydrodipicolinate. 2,3,4,5-Tetrahydrodipicolinate + NAD+ + H2O <=> (2S,4S)-4-Hydroxy-2,3,4,5-tetrahydrodipicolinate + NADH + H+ (R04198, EC 1.17.1.8). Catalysed by 4-hydroxy-tetrahydrodipicolinate reductase: BW723_10025.
* 2,3,4,5-Tetrahydrodipicolinate <=> (2S,4S)-4-Hydroxy-2,3,4,5-tetrahydrodipicolinate. 2,3,4,5-Tetrahydrodipicolinate + NADP+ + H2O <=> (2S,4S)-4-Hydroxy-2,3,4,5-tetrahydrodipicolinate + NADPH + H+ (R04199, EC 1.17.1.8). Catalysed by 4-hydroxy-tetrahydrodipicolinate reductase: BW723_10025.
* 2,3,4,5-Tetrahydrodipicolinate <=> N-Succinyl-2-L-amino-6-oxoheptanedioate. Succinyl-CoA + 2,3,4,5-Tetrahydrodipicolinate + H2O <=> CoA + N-Succinyl-2-L-amino-6-oxoheptanedioate (R04365, EC 2.3.1.117). Catalysed by 2,3,4,5-tetrahydropyridine-2,6-dicarboxylate N-succinyltransferase: BW723_10955.
* N-Succinyl-LL-2,6-diaminoheptanedioate <=> N-Succinyl-2-L-amino-6-oxoheptanedioate. N-Succinyl-LL-2,6-diaminoheptanedioate + 2-Oxoglutarate <=> N-Succinyl-2-L-amino-6-oxoheptanedioate + L-Glutamate (R04475, EC 2.6.1.17). Catalysed by acetylornithine/N-succinyldiaminopimelate aminotransferase: BW723_12620, BW723_13005.
* 3-Sulfocatechol <=> 2-Hydroxymuconate. 3-Sulfocatechol + Oxygen + H2O <=> 2-Hydroxymuconate + Sulfite (R07795, EC 1.13.11.2). Catalysed by catechol 2,3-dioxygenase: BW723_06940.
* Chloroacetic acid <=> Glycolate. Chloroacetic acid + H2O <=> Glycolate + Hydrochloric acid (R05287, EC 3.8.1.2). Catalysed by 2-haloacid dehalogenase: BW723_14490.
* 3-Vinylcatechol <=> 2-Hydroxy-6-oxoocta-2,4,7-trienoate. 3-Vinylcatechol + Oxygen <=> 2-Hydroxy-6-oxoocta-2,4,7-trienoate (R05404, EC 1.13.11.2). Catalysed by catechol 2,3-dioxygenase: BW723_06940.
* Benzoylacetyl-CoA <=> Benzoyl-CoA. Benzoylacetyl-CoA + CoA <=> Benzoyl-CoA + Acetyl-CoA (R05506, EC 2.3.1.16). Catalysed by acetyl-CoA acyltransferase: BW723_00230.
* Phenylpropanoate <=> cis-3-(Carboxy-ethyl)-3,5-cyclo-hexadiene-1,2-diol. Phenylpropanoate + Oxygen + NADH + H+ <=> cis-3-(Carboxy-ethyl)-3,5-cyclo-hexadiene-1,2-diol + NAD+ (R06782, EC 1.14.12.19). Catalysed by 3-phenylpropionate/trans-cinnamate dioxygenase ferredoxin reductase component: BW723_04390.
* 4-Chlorocatechol <=> 5-Chloro-2-hydroxymuconic semialdehyde. 4-Chlorocatechol + Oxygen <=> 5-Chloro-2-hydroxymuconic semialdehyde (R05406, EC 1.13.11.2). Catalysed by catechol 2,3-dioxygenase: BW723_06940.
* D-Mannonate <=> 2-Dehydro-3-deoxy-D-gluconate. D-Mannonate <=> 2-Dehydro-3-deoxy-D-gluconate + H2O (R05606, EC 4.2.1.8). Catalysed by mannonate dehydratase: BW723_03730, BW723_06335.
* 2-Phenylacetamide <=> Phenylacetic acid. 2-Phenylacetamide + H2O <=> Phenylacetic acid + Ammonia (R02540, EC 3.5.1.4). Catalysed by amidase: BW723_11095.
* Phenylacetonitrile <=> Phenylacetic acid. Phenylacetonitrile + 2 H2O <=> Phenylacetic acid + Ammonia (R07855, EC 3.5.5.1). Catalysed by nitrilase: BW723_02820.
* Benzonitrile <=> Benzoate. Benzonitrile + 2 H2O <=> Benzoate + Ammonia (R05591, EC 3.5.5.1). Catalysed by nitrilase: BW723_02820.
* Benzamide <=> Benzoate. Benzamide + H2O <=> Benzoate + Ammonia (R05590, EC 3.5.1.4). Catalysed by amidase: BW723_11095.
* Trinitrotoluene <=> 4-Hydroxylamino-2,6-dinitrotoluene. Trinitrotoluene + 2 NADPH + 2 H+ <=> 4-Hydroxylamino-2,6-dinitrotoluene + 2 NADP+ + H2O (R08014, EC 1.-.-.-). Catalysed by nitroreductase / dihydropteridine reductase: BW723_14800.
* Trinitrotoluene <=> 4-Hydroxylamino-2,6-dinitrotoluene. Trinitrotoluene + 2 NADH + 2 H+ <=> 4-Hydroxylamino-2,6-dinitrotoluene + 2 NAD+ + H2O (R08017, EC 1.-.-.-). Catalysed by nitroreductase / dihydropteridine reductase: BW723_14800.
* Trinitrotoluene <=> 2-Hydroxylamino-4,6-dinitrotoluene. Trinitrotoluene + 2 NADH + 2 H+ <=> 2-Hydroxylamino-4,6-dinitrotoluene + 2 NAD+ + H2O (R08042, EC 1.-.-.-). Catalysed by nitroreductase / dihydropteridine reductase: BW723_14800.
* L-Fucono-1,5-lactone <=> L-Fuconate. L-Fucono-1,5-lactone + H2O <=> L-Fuconate (R10689, EC 3.1.1.120). Catalysed by L-fucono-1,5-lactonase: BW723_04180.
* beta-L-Fucopyranose <=> L-Fucono-1,5-lactone. beta-L-Fucopyranose + NADP+ <=> L-Fucono-1,5-lactone + NADPH + H+ (R13105, EC 1.1.1.435). Catalysed by L-fucose dehydrogenase: BW723_04175.
* 3,24-Dioxocholest-4-en-26-oyl-CoA <=> 3-Oxochol-4-en-24-oyl-CoA. 3,24-Dioxocholest-4-en-26-oyl-CoA + CoA <=> 3-Oxochol-4-en-24-oyl-CoA + Propanoyl-CoA (R13467, EC 2.3.1.16). Catalysed by acetyl-CoA acyltransferase: BW723_00230.
* 3,22-Dioxochol-4-en-24-oyl-CoA <=> 3-Oxopregnene-20-carboxyl-CoA. 3,22-Dioxochol-4-en-24-oyl-CoA + CoA <=> 3-Oxopregnene-20-carboxyl-CoA + Acetyl-CoA (R13471, EC 2.3.1.16). Catalysed by acetyl-CoA acyltransferase: BW723_00230.
* 3-[(3aS,4S,5R,7aS)-5-Hydroxy-7a-methyl-1-oxooctahydro-1H-inden-4-yl]-3-oxopropanoyl-CoA <=> (3aS,4S,5R,7aS)-5-Hydroxy-7a-methyl-1-oxooctahydro-1H-indene-4-carboxyl-CoA + Acetyl-CoA. 3-[(3aS,4S,5R,7aS)-5-Hydroxy-7a-methyl-1-oxooctahydro-1H-inden-4-yl]-3-oxopropanoyl-CoA + CoA <=> (3aS,4S,5R,7aS)-5-Hydroxy-7a-methyl-1-oxooctahydro-1H-indene-4-carboxyl-CoA + Acetyl-CoA (R13479, EC 2.3.1.16). Catalysed by acetyl-CoA acyltransferase: BW723_00230.
* 9-Carboxy-6-methyl-3,7-dioxononanoyl-CoA <=> 7-Carboxy-4-methyl-5-oxoheptanoyl-CoA. 9-Carboxy-6-methyl-3,7-dioxononanoyl-CoA + CoA <=> 7-Carboxy-4-methyl-5-oxoheptanoyl-CoA + Acetyl-CoA (R13483, EC 2.3.1.16). Catalysed by acetyl-CoA acyltransferase: BW723_00230.

[Other genes on the map]
* BW723_03725: 5-dehydro-4-deoxy-D-glucuronate isomerase [K01815; EC 5.3.1.17]
* BW723_05870: 5-dehydro-4-deoxy-D-glucuronate isomerase [K01815; EC 5.3.1.17]
* BW723_12390: transporter [K02431; EC 5.1.3.29]
* BW723_04385: 2Fe-2S ferredoxin [K04755]
* BW723_07360: cupin [K26933; EC 4.2.99.25]
* BW723_04165: L-fucose mutarotase [K29028; EC 5.1.3.29]

Name of this pathway: Microbial metabolism in diverse environments - Polaribacter reichenbachii
KEGG pathway prn01120

[Modules complete in this genome]
* Pentose phosphate pathway, non-oxidative phase, fructose-6P => ribose-5P (M00007)
* Galacturonate degradation, bacteria, galacturonate => pyruvate + glyceraldehyde-3P (M00631)
* Phosphate acetyltransferase-acetate kinase pathway, acetyl-CoA => acetate (M00579)
* CAM (Crassulacean acid metabolism), dark (M00168)
